AGORA2 Klebsiella pneumoniae subsp pneumoniae KPNIH8: Respiration
Organism: Klebsiella pneumoniae subsp pneumoniae KPNIH8
29 reactions and 21 genes.
Reactions are grouped by the subsystem they have in other AGORA2 strains.

1. ATP synthase (four protons for one ATP), periplasmatic (ATPS4pp)
   ADP [cytoplasm] + 4 H+ [periplasm] + phosphate [cytoplasm] -> ATP [cytoplasm] + H2O [cytoplasm] + 3 H+ [cytoplasm]

2. cytochrome oxidase bd (ubiquinol-8: 2 protons), periplasmatic (CYTBDpp)
   2 H+ [cytoplasm] + 0.5 O2 [cytoplasm] + Ubiquinol-8 [cytoplasm] -> H2O [cytoplasm] + 2 H+ [periplasm] + Ubiquinone-8 [cytoplasm]

3. formate dehydrogenase (quinone-8: 2 protons), periplasmatic (FDH2pp)
   Formate [cytoplasm] + 3 H+ [cytoplasm] + Ubiquinone-8 [cytoplasm] -> CO2 [cytoplasm] + 2 H+ [periplasm] + Ubiquinol-8 [cytoplasm]

4. FMNH2-dependent monooxygenase (FDMO), EC 1.14.14.5
   Reduced FMN + Isethionic acid + O2 -> FMN + glycolaldehyde + H2O + H+ + Sulfite  (cytoplasm)
   Genes: WP_002898293.1 or WP_004151832.1 or KPNIH8_RS15555 or KPNIH8_RS18425 or WP_002915347.1 or KPNIH8_RS13975

5. FMNH2-dependent monooxygenase (methanesulfonate) (FDMO2), EC 1.14.14.34, 1.14.14.5, 1.14.14.
   Reduced FMN + methanesulfonate + O2 -> formaldehyde + FMN + H2O + H+ + Sulfite  (cytoplasm)
   Genes: KPNIH8_RS13975 or WP_002915347.1 or WP_004151832.1 or WP_002898293.1 or KPNIH8_RS18425 or KPNIH8_RS15555

6. FMNH2-dependent monooxygenase (ethanesulfonate) (FDMO3)
   ethanesulfonate + Reduced FMN + O2 -> Acetaldehyde + FMN + H2O + H+ + Sulfite  (cytoplasm)
   Genes: KPNIH8_RS18425 or KPNIH8_RS15555 or WP_002898293.1 or WP_004151832.1 or KPNIH8_RS13975 or WP_002915347.1

7. FMNH2-dependent monooxygenase (butanesulfonate) (FDMO4), EC 1.14.14.5
   butanesulfonate + Reduced FMN + O2 -> Butanal + FMN + H2O + H+ + Sulfite  (cytoplasm)
   Genes: KPNIH8_RS15555 or KPNIH8_RS18425 or WP_004151832.1 or WP_002898293.1 or WP_002915347.1 or KPNIH8_RS13975

8. FMN-dependent monooxygenase (hexanesulfonate) (FDMO5)
   Reduced FMN + hexanesulfonate + O2 -> FMN + H2O + H+ + hexanal + Sulfite  (cytoplasm)
   Genes: KPNIH8_RS15555 or KPNIH8_RS18425 or WP_004151832.1 or WP_002898293.1 or WP_002915347.1 or KPNIH8_RS13975

9. FMNH2-dependent monooxygenase (sulfoacetate) (FDMO6)
   Reduced FMN + O2 + sulfoacetate -> FMN + glyoxylate + H2O + H+ + Sulfite  (cytoplasm)
   Genes: WP_002898293.1 or WP_004151832.1 or KPNIH8_RS15555 or KPNIH8_RS18425 or WP_002915347.1 or KPNIH8_RS13975

10. Fe2 NAD oxidoreductase (FE2DH)
   2 Fe2+ + H+ + NAD+ <-> 2 Fe3+ + NADH  (cytoplasm)
   Genes: KPNIH8_RS24835

11. flavin reductase (NAD) (FLVRx), EC 1.5.1.36, 1.5.1.41
   H+ + NADH + Riboflavin -> NAD+ + Reduced riboflavin  (cytoplasm)
   Genes: KPNIH8_RS20775

12. frdo (FRDO), EC 1.18.1.2
   Reduced ferredoxin + NADP+ -> Oxidized ferredoxin + H+ + NADPH  (cytoplasm)
   Genes: WP_002922904.1 or WP_002898475.1 or KPNIH8_RS05240

13. hydrogenase (ubiquinone-8: 2 protons), periplasmatic (HYD1pp)
   Hydrogen [cytoplasm] + 2 H+ [cytoplasm] + Ubiquinone-8 [cytoplasm] -> 2 H+ [periplasm] + Ubiquinol-8 [cytoplasm]

14. NADH dehydrogenase (ubiquinone-8 ) (NADH5), EC 1.6.5.3
   H+ + NADH + Ubiquinone-8 -> NAD+ + Ubiquinol-8  (cytoplasm)
   Genes: KPNIH8_RS11155 or WP_002900778.1

15. NADH dehydrogenase (ubiquinone-8 & 3.5 protons), periplasmatic (NADH6pp)
   4.5 H+ [cytoplasm] + NADH [cytoplasm] + Ubiquinone-8 [cytoplasm] -> 3.5 H+ [periplasm] + NAD+ [cytoplasm] + Ubiquinol-8 [cytoplasm]

16. Nitrate reductase (Ubiquinol-8), periplasmatic (NO3R1pp)
   2 H+ [cytoplasm] + Nitrate [cytoplasm] + Ubiquinol-8 [cytoplasm] -> H2O [cytoplasm] + 2 H+ [periplasm] + Nitrite [cytoplasm] + Ubiquinone-8 [cytoplasm]

17. nitrite Reductase (NADH) (NTRIR2x), EC 1.7.1.15
   5 H+ + 3 NADH + Nitrite -> 2 H2O + 3 NAD+ + Ammonium  (cytoplasm)
   Genes: KPNIH8_RS16420 and (KPNIH8_RS16415 or KPNIH8_RS0128350) and KPNIH8_RS16100

18. Nitrite reductase (NADP) (NTRIR2y), EC 1.7.1.4
   5 H+ + 3 NADPH + Nitrite -> 2 H2O + 3 NADP+ + Ammonium  (cytoplasm)
   Genes: KPNIH8_RS16415 or KPNIH8_RS0128350 or KPNIH8_RS16420

19. sn-glycerol 3-phosphate:quinone oxidoreductase (SNG3PQOR)
   Glycerol 3-phosphate + Chinone <-> Dihydroxyacetone phosphate + Hydroquinone  (cytoplasm)
   Genes: WP_002920554.1

20. cytochrome oxidase bd (menaquinol-8: 2 protons), periplasmatic (CYTBD2pp)
   2 H+ [cytoplasm] + Menaquinol 8 [cytoplasm] + 0.5 O2 [cytoplasm] -> H2O [cytoplasm] + 2 H+ [periplasm] + Menaquinone 8 [cytoplasm]

21. NADH dehydrogenase (menaquinone-8 & 0 protons) (NADH10), EC 1.6.5.3
   H+ + Menaquinone 8 + NADH -> Menaquinol 8 + NAD+  (cytoplasm)
   Genes: KPNIH8_RS11155 or WP_002900778.1

22. Dimethyl sulfoxide reductase (Menaquinol 8) (DMSOR1), EC 1.8.5.3
   Dimethyl sulfoxide + Menaquinol 8 -> Dimethyl sulfide + H2O + Menaquinone 8  (cytoplasm)
   Genes: (KPNIH8_RS13780 or KPNIH8_RS0128500) and unknown gene and KPNIH8_RS13770

23. NADH dehydrogenase (menaquinone-8 & 2 protons), periplasmatic (NADH7pp)
   3 H+ [cytoplasm] + Menaquinone 8 [cytoplasm] + NADH [cytoplasm] -> 2 H+ [periplasm] + Menaquinol 8 [cytoplasm] + NAD+ [cytoplasm]

24. Nitrate reductase (Menaquinol-8), periplasmatic (NO3R2pp)
   2 H+ [cytoplasm] + Menaquinol 8 [cytoplasm] + Nitrate [cytoplasm] -> H2O [cytoplasm] + 2 H+ [periplasm] + Menaquinone 8 [cytoplasm] + Nitrite [cytoplasm]

25. Trimethylamine N-oxide reductase (menaquinol 8) (TMAOR1), EC 1.6.6.9
   H+ + Menaquinol 8 + Trimethylamine N-oxide -> H2O + Menaquinone 8 + trimethylamine  (cytoplasm)
   Genes: (KPNIH8_RS0128500 or KPNIH8_RS13780) and KPNIH8_RS13770 and unknown gene

26. Dimethyl sulfoxide reductase (Demethylmenaquinol 8) (DMSOR2), EC 1.8.5.3
   2-Demethylmenaquinol 8 + Dimethyl sulfoxide -> 2-Demethylmenaquinone 8 + Dimethyl sulfide + H2O  (cytoplasm)
   Genes: (KPNIH8_RS0128500 or KPNIH8_RS13780) and unknown gene and KPNIH8_RS13770

27. NADH dehydrogenase (demethylmenaquinone-8 & 2.8 protons), periplasmatic (NADH8pp)
   2-Demethylmenaquinone 8 [cytoplasm] + 3.8 H+ [cytoplasm] + NADH [cytoplasm] -> 2-Demethylmenaquinol 8 [cytoplasm] + 2.8 H+ [periplasm] + NAD+ [cytoplasm]

28. Trimethylamine N-oxide reductase (demethylmenaquinol 8) (TMAOR2), EC 1.6.6.9
   2-Demethylmenaquinol 8 + H+ + Trimethylamine N-oxide -> 2-Demethylmenaquinone 8 + H2O + trimethylamine  (cytoplasm)
   Genes: unknown gene and KPNIH8_RS13770 and (KPNIH8_RS0128500 or KPNIH8_RS13780)

29. NADH dehydrogenase (demethylmenaquinone-8 & 0 protons) (NADH9), EC 1.6.5.3
   2-Demethylmenaquinone 8 + H+ + NADH -> 2-Demethylmenaquinol 8 + NAD+  (cytoplasm)
   Genes: KPNIH8_RS11155 or WP_002900778.1